AGORA2 Enterococcus faecium E1644: Vitamin B2 metabolism
Organism: Enterococcus faecium E1644
4 reactions and 6 genes.

1. Ferroxidase (FERO), EC 1.16.3.1
   4 Fe2+ + 4 H+ + O2 -> 4 Fe3+ + 2 H2O  (cytosol)
   Genes: OM3_RS20375 or OM3_RS19050

2. GTP diphosphokinase (GTPDPK), EC 2.7.6.5
   ATP + GTP -> AMP + Guanosine 3-diphosphate 5-triphosphate + H+  (cytosol)
   Genes: (OM3_RS17615 or OM3_RS21325) or OM3_RS17505

3. Riboflavin Kinase (RBFK), EC 2.7.1.26
   ATP + Riboflavin -> ADP + FMN + H+  (cytosol)
   Genes: 1138931.3.1585_17_19.peg

4. FMN Adenylyltransferase (FMNAT), EC 2.7.7.2
   ATP + FMN + H+ -> FAD + Diphosphate  (cytosol)
   Genes: 1138931.3.1585_17_19.peg